Biotin metabolism in Oceanobacillus iheyensis (strain DSM 14371 / JCM 11309 / KCTC 3954 / HTE831)
Subsystem of Path2Models BMID000000140935, a genome-scale metabolic model of Oceanobacillus iheyensis (strain DSM 14371 / JCM 11309 / KCTC 3954 / HTE831). It holds 12 reactions and 10 genes.
The model assigns no subsystems; reactions are grouped by the KEGG pathway of their KEGG reaction, so a group may be only a fragment of its pathway. Arrows are two-way because the pipeline did not curate directions.

1. Biotinyl-5'-AMP:apo-[carboxylase] ligase (AMP-forming) (MNXR48741_i), EC 6.3.4.10, 6.3.4.11, 6.3.4.15, 6.3.4.9
   H(+) + AMP + Holo-[carboxylase] <=> biotinyl-5'-AMP + Apo-[carboxylase]  (intracellular)
   Genes: OB1764

2. biotin:CoA ligase (AMP-forming) (MNXR934_i), EC 6.2.1.11, 6.3.4.10, 6.3.4.11, 6.3.4.15, 6.3.4.9
   H(+) + ATP + biotin <=> diphosphate(3-) + biotinyl-5'-AMP  (intracellular)
   Genes: OB1764

3. 3-hydroxyglutaryl-[acp]-methyl-ester:NADP+ oxidoreductase (MNXR61368_i), EC 1.1.1.100
   H(+) + NADPH + 3-Ketoglutaryl-[acp] methyl ester <=> NADP(+) + 3-Hydroxyglutaryl-[acp] methyl ester  (intracellular)
   Genes: OB0671 or OB1524 or OB1618 or OB2792 or OB3475

4. 3-hydroxyglutaryl-[acp]-methyl-ester hydro-lyase (MNXR61369_i), EC 4.2.1.59
   H2O + Enoylglutaryl-[acp] methyl ester <=> 3-Hydroxyglutaryl-[acp] methyl ester  (intracellular)
   Genes: OB2946

5. glutaryl-[acp]-methyl-ester:NADP+ oxidoreductase (MNXR61370_i), EC 1.3.1.10
   H(+) + NADPH + Enoylglutaryl-[acp] methyl ester <=> NADP(+) + Glutaryl-[acp] methyl ester  (intracellular)
   Genes: OB0223

6. glutaryl-[acp]-methyl-ester:malonyl-[acyl-carrier protein] C-acyltransferase (decarboxylating) (MNXR61371_i), EC 2.3.1.179, 2.3.1.41
   CO(2) + holo-[acyl-carrier protein] + 3-Ketopimeloyl-[acp] methyl ester <=> carboxyacetyl-[acyl-carrier protein] + Glutaryl-[acp] methyl ester  (intracellular)
   Genes: OB1205

7. malonyl-[acyl-carrier protein]-methyl-ester:malonyl-[acyl-carrier protein] C-acyltransferase (MNXR61367_i), EC 2.3.1.179, 2.3.1.41
   CO(2) + holo-[acyl-carrier protein] + 3-Ketoglutaryl-[acp] methyl ester <=> carboxyacetyl-[acyl-carrier protein] + Malonyl-[acp] methyl ester  (intracellular)
   Genes: OB1205

8. 3-hydroxypimeloyl-[acp]-methyl-ester:NADP+ oxidoreductase (MNXR61372_i), EC 1.1.1.100
   H(+) + NADPH + 3-Ketopimeloyl-[acp] methyl ester <=> NADP(+) + 3-Hydroxypimeloyl-[acp] methyl ester  (intracellular)
   Genes: OB0671 or OB1524 or OB1618 or OB2792 or OB3475

9. 3-hydroxypimeloyl-[acp]-methyl-ester hydro-lyase (MNXR61373_i), EC 4.2.1.59
   H2O + Enoylpimeloyl-[acp] methyl ester <=> 3-Hydroxypimeloyl-[acp] methyl ester  (intracellular)
   Genes: OB2946

10. pimelyl-[acyl-carrier protein]-methyl-ester:NADP+ oxidoreductase (MNXR61374_i), EC 1.3.1.10
   H(+) + NADPH + Enoylpimeloyl-[acp] methyl ester <=> Pimelyl-[acyl-carrier protein] methyl ester + NADP(+)  (intracellular)
   Genes: OB0223

11. S-Adenosyl-L-methionine:8-amino-7-oxononanoate aminotransferase (MNXR700_i), EC 2.6.1.62
   8-amino-7-oxononanoic acid zwitterion + S-adenosyl-L-methionine <=> 7,8-diaminononanoate cation + S-adenosyl-4-methylthio-2-oxobutanoate  (intracellular)
   Genes: MetaCyc_GI2A_535_MONOMER

12. 7,8-Diaminononanoate:carbon-dioxide cyclo-ligase (MNXR1455_i), EC 6.3.3.3
   3 H(+) + dethiobiotin(1-) + ADP + phosphate <=> 7,8-diaminononanoate cation + CO(2) + ATP  (intracellular)